Cofactor and Prosthetic Group Biosynthesis in an organism or community that the file does not name
Subsystem of iCTH728 (maranasgroup/iCTH669), a genome-scale metabolic model of an organism or community that the file does not name. It holds 65 reactions and 80 genes.
The model file names no subsystems; reactions are grouped by the subsystem or pathway that their identifiers have in BiGG, VMH, KEGG or MetaCyc, so a group may be only a fragment of its pathway.

1. Porphobilinogen synthase, EC 4.2.1.24
   2 5 Aminolevulinate c => 2 H2O_c + H plus c + Porphobilinogen_c  (cytosol)
   Genes: CLO1313_RS00595_CDS_1

2. Hydroxymethylbilane synthase, EC 2.5.1.61
   H2O_c + 4 Porphobilinogen_c => Hydroxymethylbilane_c + 4 NH3_c  (cytosol)
   Genes: CLO1313_RS00585_CDS_1

3. Guanosine-3',5'-bis(diphosphate) 3'-diphosphatase, EC 3.1.7.2
   H2O_c + Guanosine 3 5 bisdiphosphate c => GDP_c + H plus c + PPi_c  (cytosol)
   Genes: CLO1313_RS04655_CDS_1

4. Aspartate 1-decarboxylase, EC 4.1.1.11, 4.1.1.15
   L Aspartate c + H plus c => beta Alanine c + CO2_c  (cytosol)
   Genes: CLO1313_RS06685_CDS_1

5. Pantothenate synthase, EC 6.3.2.1
   beta Alanine c + ATP_c + Pantoate_c => AMP_c + 2 H plus c + PAN_c + PPi_c  (cytosol)
   Genes: CLO1313_RS06680_CDS_1

6. Dihydrofolate reductase, EC 1.5.1.3
   Dihydrofolate_c + H plus c + NADPH_c => NADP_c + Tetrahydrofolate_c  (cytosol)
   Genes: CLO1313_RS05255_CDS_1 or CLO1313_RS09110_CDS_1

7. Sirohydrochlorin ferrochelatase, EC 4.99.1.4
   2 H plus c + Siroheme_c <=> Fe2 plus c + Sirochlorin_c  (cytosol)
   Genes: CLO1313_RS00580_CDS_1

8. 8-amino-7-oxononanoate synthase, EC 2.3.1.47
   L Alanine c + H plus c + Pimeloyl CoA c <=> 8 Amino 7 oxononanoate c + CO2_c + CoA_c  (cytosol)
   Genes: CLO1313_RS11210_CDS_1

9. Adenosylmethionine-8-amino-7-oxononanoate transaminase, EC 2.6.1.62
   8 Amino 7 oxononanoate c + S Adenosyl L methionine c <=> S Adenosyl 4 methylthio 2 oxobutanoate c + 7 8 Diaminononanoate c  (cytosol)
   Genes: CLO1313_RS11195_CDS_1

10. Dethiobiotin synthase, EC 6.3.3.3
   ATP_c + CO2_c + 7 8 Diaminononanoate c => ADP_c + Dethiobiotin_c + 3 H plus c + Phosphate_c  (cytosol)
   Genes: CLO1313_RS11215_CDS_1

11. Phosphopantothenoylcysteine decarboxylase, EC 4.1.1.36
   R 4 Phosphopantothenoyl L cysteine c + H plus c => CO2_c + Phosphopantetheine_c  (cytosol)
   Genes: CLO1313_RS04825_CDS_1

12. Nicotinate-nucleotide diphosphorylase (carboxylating), EC 2.4.2.19
   H plus c + PRPP_c + Quinolinate_c => CO2_c + Nicotinate ribonucleotide c + PPi_c  (cytosol)
   Genes: CLO1313_RS15330_CDS_1

13. Nicotinate-nucleotide dimethylbenzimidazole phosphoribosyltransferase, EC 2.4.2.21
   Dimethylbenzimidazole_c + Nicotinate ribonucleotide c => alpha Ribazole 5 phosphate c + H plus c + Niacin_c  (cytosol)
   Genes: CLO1313_RS04910_CDS_1

14. Alpha-ribazole 5-phosphate phosphatase, EC 3.1.3.73
   alpha Ribazole 5 phosphate c + H2O_c => Phosphate_c + alpha Ribazole c  (cytosol)
   Genes: CLO1313_RS07660_CDS_1 or CLO1313_RS06455_CDS_1 or CLO1313_RS03645_CDS_1 or CLO1313_RS00415_CDS_1

15. Adenosylcobalamin 5'-phosphate synthase, EC 2.7.8.26
   Adenosylcobinamide GDP c + alpha Ribazole c => adenosylcobalamine aka vitain b12 aka coenzyme b12 + GMP_c + H plus c  (cytosol)
   Genes: CLO1313_RS03640_CDS_1

16. 5-amino-6-(5-phosphoribosylamino)uracil reductase, EC 1.1.1.193
   5 Amino 6 5 phosphoribosylaminouracil c + H plus c + NADPH_c => 5 Amino 6 5 phosphoribitylaminouracil c + NADP_c  (cytosol)
   Genes: CLO1313_RS10785_CDS_1

17. Diaminohydroxyphosphoribosylaminopryrimidine deaminase (25drapp), EC 3.5.4.26
   2 5 Diamino 6 5 phosphoribosylamino 4 pyrimidineone c + H2O_c + H plus c => 5 Amino 6 5 phosphoribosylaminouracil c + NH3_c  (cytosol)
   Genes: CLO1313_RS10785_CDS_1

18. Glutamyl-tRNA reductase, EC 1.2.1.70
   L Glutamyl tRNA Glu c + H plus c + NADPH_c => L Glutamate1 semialdehyde c + NADP_c + tRNA Glu c  (cytosol)
   Genes: CLO1313_RS00575_CDS_1

19. Glutamate-1-semialdehyde aminotransferase, EC 5.4.3.8
   5 Aminolevulinate c <=> L Glutamate1 semialdehyde c  (cytosol)
   Genes: CLO1313_RS00600_CDS_1

20. Glutamyl-tRNA synthetase, EC 6.1.1.17, 6.1.1.24
   ATP_c + L Glutamate c + tRNA Glu c => AMP_c + L Glutamyl tRNA Glu c + H plus c + PPi_c  (cytosol)
   Genes: CLO1313_RS07965_CDS_1

21. Adenosyl cobinamide phosphate guanyltransferase, EC 2.7.7.62, 2.7.1.156
   Adenosyl cobinamide phosphate c + GTP_c <=> Adenosylcobinamide GDP c + H plus c + PPi_c  (cytosol)
   Genes: CLO1313_RS03635_CDS_1

22. 1-deoxy-D-xylulose 5-phosphate synthase, EC 2.2.1.7
   Glyceraldehyde3 phosphate c + H plus c + Pyruvate_c => CO2_c + 1 deoxy D xylulose5 phosphate c  (cytosol)
   Genes: CLO1313_RS07055_CDS_1

23. Cobinamide adenyltransferase, EC 2.5.1.17
   ATP_c + Cobinamide_c + H plus c => Adenosyl cobinamide c + Triphosphate_c  (cytosol)
   Genes: CLO1313_RS06355_CDS_1

24. Adenosyl cobinamide kinase, EC 2.7.1.156
   Adenosyl cobinamide c + ATP_c => Adenosyl cobinamide phosphate c + ADP_c + H plus c  (cytosol)
   Genes: CLO1313_RS03635_CDS_1

25. 1-hydroxy-2-methyl-2-(E)-butenyl 4-diphosphate reductase (ipdp), EC 1.17.1.2
   1 Hydroxy 2 methyl 2 butenyl 4 diphosphate c + 2 H plus c + NADH_c => H2O_c + Isopentenyl diphosphate c + NAD_c  (cytosol)
   Genes: CLO1313_RS15600_CDS_1

26. GTP cyclohydrolase II (25drapp), EC 3.5.4.25
   GTP_c + 3 H2O_c => 2 5 Diamino 6 5 phosphoribosylamino 4 pyrimidineone c + Formate_c + 3 H plus c + PPi_c  (cytosol)
   Genes: CLO1313_RS10775_CDS_1

27. 1-hydroxy-2-methyl-2-(E)-butenyl 4-diphosphate reductase (dmpp), EC 1.17.1.2
   1 Hydroxy 2 methyl 2 butenyl 4 diphosphate c + H plus c + NADH_c => DMAPP_c + H2O_c + NAD_c  (cytosol)
   Genes: CLO1313_RS15600_CDS_1

28. Dimethylallyltranstransferase, EC 2.5.1.1
   DMAPP_c + Isopentenyl diphosphate c => Geranyl diphosphate c + H plus c + PPi_c  (cytosol)
   Genes: CLO1313_RS07040_CDS_1

29. Geranyltranstransferase, EC 2.5.1.10
   Geranyl diphosphate c + Isopentenyl diphosphate c => Farnesyldiphosphate_c + PPi_c  (cytosol)
   Genes: geranylgeranyl_diphosphate_synthase_type_II

30. Undecaprenyl diphosphate synthase, EC 2.5.1.31
   Farnesyldiphosphate_c + 8 Isopentenyl diphosphate c => 8 H plus c + 8 PPi_c + Bactoprenyl diphosphate c  (cytosol)
   Genes: CLO1313_RS06175_CDS_1

31. 2-dehydropantoate 2-reductase, EC 1.1.1.169
   2 Dehydropantoate c + H plus c + NADPH_c => NADP_c + Pantoate_c  (cytosol)

32. Octaprenyl pyrophosphate synthase, EC 2.5.1.90
   Farnesyldiphosphate_c + 5 Isopentenyl diphosphate c => 5 H plus c + Farnesylfarnesylgeraniol_c + 5 PPi_c  (cytosol)
   Genes: CLO1313_RS08450_CDS_1

33. 1,4-dihydroxy-2-naphthoate octaprenyltransferase, EC 2.5.1.74
   1 4 Dihydroxy 2 naphthoate c + Farnesylfarnesylgeraniol_c => 2dmmq7_c + CO2_c + H plus c + PPi_c  (cytosol)
   Genes: CLO1313_RS03015_CDS_1

34. Thiamin pyrophosphatase, EC 3.6.1.15
   H2O_c + TPP_c => 2 H plus c + Phosphate_c + Thiamine phosphate c  (cytosol)
   Genes: CLO1313_RS10355_CDS_1

35. 3-methyl-2-oxobutanoate hydroxymethyltransferase, EC 2.1.2.11
   3 Methyl 2 oxobutanoate c + H2O_c + 5 10 Methylenetetrahydrofolate c => 2 Dehydropantoate c + Tetrahydrofolate_c  (cytosol)
   Genes: CLO1313_RS06675_CDS_1

36. Nicotinic acid mononucleotide pyrophosphorylase, EC 2.4.2.11, 6.3.4.21
   ATP_c + H2O_c + Niacin_c + PRPP_c => ADP_c + H plus c + Nicotinate ribonucleotide c + Phosphate_c + PPi_c  (cytosol)
   Genes: CLO1313_RS05505_CDS_1

37. Nmn hydrolysis, EC 3.1.3.5
   H2O_c + Nicotinamide ribonucleotide c => Phosphate_c + N Ribosylnicotinamide c  (cytosol)
   Genes: CLO1313_RS15375_CDS_1

38. Ribosylnicotinamide kinase, EC 2.7.1.22
   ATP_c + N Ribosylnicotinamide c => ADP_c + H plus c + Nicotinamide ribonucleotide c  (cytosol)
   Genes: CLO1313_RS01855_CDS_1

39. Nicotinamide-nucleotide adenylyltransferase, EC 2.7.7.1, 2.7.7.18
   ATP_c + Nicotinamide ribonucleotide c => NAD_c + PPi_c  (cytosol)
   Genes: CLO1313_RS05180_CDS_1

40. NAD kinase, EC 2.7.1.22
   ATP_c + NAD_c => ADP_c + H plus c + NADP_c  (cytosol)
   Genes: CLO1313_RS07110_CDS_1

41. Sirohydrochlorin dehydrogenase (NAD), EC 1.3.1.76
   NAD_c + Dihydrosirohydrochlorin C42H40N4O16 => 2 H plus c + NADH_c + Sirochlorin_c  (cytosol)
   Genes: CLO1313_RS00580_CDS_1

42. Erythrose 4-phosphate dehydrogenase, EC 1.2.1.72
   D Erythrose4 phosphate c + H2O_c + NAD_c => 4 Phosphoerythronate c + 2 H plus c + NADH_c  (cytosol)

43. Erythronate 4-phosphate (4per) dehydrogenase, EC 1.1.1.290
   4 Phosphoerythronate c + NAD_c => H plus c + NADH_c + 2 Oxo 3 hydroxy 4 phosphobutanoate c  (cytosol)

44. O-Phospho-4-hydroxy-L-threonine:2-oxoglutarate aminotransferase, EC 2.6.1.52
   2 Oxoglutarate c + 4 Phosphonooxy threonine c <=> L Glutamate c + 2 Oxo 3 hydroxy 4 phosphobutanoate c  (cytosol)
   Genes: CLO1313_RS09770_CDS_1

45. Dihydrofolate synthase, EC 6.3.2.12, 6.3.2.17
   ATP_c + Dihydropteroate_c + L Glutamate c => ADP_c + Dihydrofolate_c + H plus c + Phosphate_c  (cytosol)
   Genes: CLO1313_RS04435_CDS_1

46. Guanosine-5'-triphosphate,3'-diphosphate diphosphatase, EC 3.6.1.11, 3.6.1.40
   Guanosine 5 triphosphate 3 diphosphate c + H2O_c => H plus c + Phosphate_c + Guanosine 3 5 bisdiphosphate c  (cytosol)
   Genes: CLO1313_RS00855_CDS_1

47. 4-Hydroxy-L-threonine synthase, EC 4.2.3.1
   H2O_c + 4 Phosphonooxy threonine c => 4 Hydroxy L threonine c + Phosphate_c  (cytosol)
   Genes: CLO1313_RS04450_CDS_1

48. GTP cyclohydrolase I, EC 3.5.4.16
   GTP_c + H2O_c => 7 8 Dihydroneopterin 3 triphosphate c + Formate_c + H plus c  (cytosol)
   Genes: CLO1313_RS14615_CDS_1

49. Acyl-carrier protein synthase, EC 2.7.8.7, 2.7.8.-
   apo ACP c + CoA_c => ACP + H plus c + Adenosine 3 5 bisphosphate c  (cytosol)
   Genes: CLO1313_RS07510_CDS_1

50. Pantothenate kinase, EC 2.7.1.33
   ATP_c + PAN_c => 4 phosphopantothenate c + ADP_c + H plus c  (cytosol)
   Genes: CLO1313_RS00905_CDS_1

51. Phosphopantothenate-cysteine ligase, EC 6.3.2.5
   4 phosphopantothenate c + CTP_c + L Cysteine c => R 4 Phosphopantothenoyl L cysteine c + CMP_c + 2 H plus c + PPi_c  (cytosol)
   Genes: CLO1313_RS04825_CDS_1

52. Dephospho-CoA kinase, EC 2.7.1.24
   ATP_c + Dephospho CoA c => ADP_c + CoA_c + H plus c  (cytosol)
   Genes: CLO1313_RS06770_CDS_1

53. GTP diphosphokinase, EC 2.7.6.5
   ATP_c + GTP_c => AMP_c + Guanosine 5 triphosphate 3 diphosphate c + H plus c  (cytosol)
   Genes: CLO1313_RS04655_CDS_1

54. 4-amino-4-deoxychorismate synthase, EC 2.6.1.85
   Chorismate_c + L Glutamine c => ADC_c + L Glutamate c  (cytosol)
   Genes: CLO1313_RS06815_CDS_1 or CLO1313_RS06820_CDS_1 or CLO1313_RS10310_CDS_1

55. 4-aminobenzoate synthase, EC 4.1.3.38
   ADC_c => ABEE_c + H plus c + Pyruvate_c  (cytosol)

56. Dihydropteroate synthase, EC 2.5.1.15
   ABEE_c + 2 Amino 4 hydroxy 6 hydroxymethyl 7 8 dihydropteridinediphosphate c => Dihydropteroate_c + H plus c + PPi_c  (cytosol)
   Genes: CLO1313_RS00870_CDS_1

57. Uroporphyrinogen methyltransferase, EC 2.1.1.107
   2 S Adenosyl L methionine c + UroporphyrinogenIII_c => 2 S Adenosyl homocysteine c + H plus c + Dihydrosirohydrochlorin C42H40N4O16  (cytosol)
   Genes: CLO1313_RS00590_CDS_1

58. Dihydroneopterin aldolase reversible, EC 4.1.2.25
   Dihydroneopterin_c => 6 hydroxymethyl dihydropterin c + Glycolaldehyde_c  (cytosol)
   Genes: CLO1313_RS00875_CDS_1

59. Quinolinate synthase, EC 2.5.1.72
   Glycerone phosphate c + Iminoaspartate_c => 2 H2O_c + H plus c + Phosphate_c + Quinolinate_c  (cytosol)
   Genes: CLO1313_RS15340_CDS_1

60. 4-(cytidine 5'-diphospho)-2-C-methyl-D-erythritol kinase, EC 2.7.1.148
   4 cytidine5 diphospho 2 C methyl D erythritol c + ATP_c => 2 phospho 4 cytidine5 diphospho 2 C methyl D erythritol c + ADP_c + H plus c  (cytosol)
   Genes: CLO1313_RS00180_CDS_1

61. Oxygen Independent coproporphyrinogen-III oxidase, EC 1.3.99.22
   2 S Adenosyl L methionine c + CoproporphyrinogenIII_c => 2 CO2_c + 2 5 Deoxyadenosine c + 2 L Methionine c + ProtoporphyrinogenIX_c  (cytosol)
   Genes: CLO1313_RS04760_CDS_1 or CLO1313_RS04670_CDS_1 or CLO1313_RS00715_CDS_1 or CLO1313_RS00720_CDS_1 or CLO1313_RS00725_CDS_1 or CLO1313_RS00740_CDS_1 or CLO1313_RS00790_CDS_1 or CLO1313_RS03205_CDS_1 or CLO1313_RS03390_CDS_1 or CLO1313_RS03805_CDS_1 or CLO1313_RS04845_CDS_1 or CLO1313_RS05555_CDS_1 or CLO1313_RS05685_CDS_1 or CLO1313_RS06535_CDS_1 or CLO1313_RS06655_CDS_1 or CLO1313_RS08610_CDS_1 or CLO1313_RS09175_CDS_1 or CLO1313_RS10105_CDS_1 or CLO1313_RS10520_CDS_1 or CLO1313_RS11845_CDS_1 or CLO1313_RS12830_CDS_1

62. 3,4-Dihydroxy-2-butanone-4-phosphate synthase, EC 4.1.99.12
   D Ribulose5 phosphate c => 3 4 dihydroxy 2 butanone4 phosphate c + Formate_c + H plus c  (cytosol)
   Genes: CLO1313_RS10775_CDS_1

63. Riboflavin synthase, EC 2.5.1.9
   2 6 7 Dimethyl 8 1 D ribityllumazine c => 4 1 D Ribitylamino 5 aminouracil c + Riboflavin_c  (cytosol)
   Genes: CLO1313_RS10780_CDS_1

64. Riboflavin kinase, EC 2.7.1.26
   ATP_c + Riboflavin_c => ADP_c + FMN_c + H plus c  (cytosol)
   Genes: CLO1313_RS06245_CDS_1 or CLO1313_RS06260_CDS_1

65. FMN adenylyltransferase, EC 2.7.7.2
   ATP_c + FMN_c => FAD_c + PPi_c  (cytosol)
   Genes: CLO1313_RS06245_CDS_1

Genes: CLO1313_RS00595_CDS_1, CLO1313_RS00585_CDS_1, CLO1313_RS07110_CDS_1, CLO1313_RS06770_CDS_1, CLO1313_RS05180_CDS_1, CLO1313_RS06245_CDS_1, CLO1313_RS04655_CDS_1, CLO1313_RS10775_CDS_1, CLO1313_RS06685_CDS_1, CLO1313_RS06260_CDS_1, CLO1313_RS10355_CDS_1, CLO1313_RS05255_CDS_1, CLO1313_RS09110_CDS_1, CLO1313_RS06675_CDS_1, CLO1313_RS07510_CDS_1, CLO1313_RS07040_CDS_1, CLO1313_RS06815_CDS_1, CLO1313_RS06820_CDS_1, CLO1313_RS10310_CDS_1, CLO1313_RS05505_CDS_1, CLO1313_RS04435_CDS_1, CLO1313_RS00600_CDS_1, CLO1313_RS15375_CDS_1, CLO1313_RS01855_CDS_1, CLO1313_RS06680_CDS_1, CLO1313_RS00580_CDS_1, CLO1313_RS00905_CDS_1, CLO1313_RS00870_CDS_1, CLO1313_RS11215_CDS_1, CLO1313_RS00590_CDS_1, CLO1313_RS11210_CDS_1, CLO1313_RS11195_CDS_1, CLO1313_RS04825_CDS_1, CLO1313_RS15330_CDS_1, CLO1313_RS00855_CDS_1, CLO1313_RS10785_CDS_1, CLO1313_RS00875_CDS_1, CLO1313_RS00575_CDS_1, CLO1313_RS04910_CDS_1, CLO1313_RS15340_CDS_1, CLO1313_RS07660_CDS_1, CLO1313_RS06455_CDS_1, CLO1313_RS03645_CDS_1, CLO1313_RS00415_CDS_1, CLO1313_RS09770_CDS_1, CLO1313_RS04450_CDS_1, CLO1313_RS03635_CDS_1, CLO1313_RS03640_CDS_1, CLO1313_RS07965_CDS_1, CLO1313_RS03015_CDS_1, CLO1313_RS00180_CDS_1, CLO1313_RS07055_CDS_1, CLO1313_RS06175_CDS_1, CLO1313_RS04760_CDS_1, CLO1313_RS04670_CDS_1, CLO1313_RS00715_CDS_1, CLO1313_RS00720_CDS_1, CLO1313_RS00725_CDS_1, CLO1313_RS00740_CDS_1, CLO1313_RS00790_CDS_1, CLO1313_RS03205_CDS_1, CLO1313_RS03390_CDS_1, CLO1313_RS03805_CDS_1, CLO1313_RS04845_CDS_1, CLO1313_RS05555_CDS_1, CLO1313_RS05685_CDS_1, CLO1313_RS06535_CDS_1, CLO1313_RS06655_CDS_1, CLO1313_RS08610_CDS_1, CLO1313_RS09175_CDS_1, CLO1313_RS10105_CDS_1, CLO1313_RS10520_CDS_1, CLO1313_RS11845_CDS_1, CLO1313_RS12830_CDS_1, CLO1313_RS06355_CDS_1, CLO1313_RS15600_CDS_1, CLO1313_RS08450_CDS_1, CLO1313_RS10780_CDS_1, CLO1313_RS14615_CDS_1, geranylgeranyl_diphosphate_synthase_type_II